Glutamate metabolism in Escherichia coli O104 H4 str 01 09591
Subsystem of AGORA2 Escherichia coli O104 H4 str 01 09591, a genome-scale metabolic model of Escherichia coli O104 H4 str 01 09591, version 2.01. It holds 13 reactions and 20 genes.

reaction | equation | compartment | EC | gene rule | PMID
GLUHL: D-Glutamate hydro-lyase (cyclizing) | D-Glutamate <-> 5-Oxo-D-proline + Water | cytosol | - | HUSEC41_RS14820 | -
GLUR: glutamate racemase | D-Glutamate <-> L-glutamate | cytosol | 5.1.1.3 | 1042803.5.4441.peg | -
ABTAr: 4-aminobutyrate transaminase | 4-Aminobutanoate + 2-Oxoglutarate <-> L-glutamate + Succinic semialdehyde | cytosol | 2.6.1.19 | HUSEC41_RS07690 | -
ALATA_L: L-Alanine Transaminase | 2-Oxoglutarate + L-alanine <-> L-glutamate + Pyruvate | cytosol | 2.6.1.2 | 1042803.5.2523.peg | -
G1PT: ATP:L-glutamate 1-phosphotransferase | ATP + L-glutamate + proton <-> ADP + L-Glutamyl 1-phosphate | cytosol | - | WP_000111269.1 or HUSEC41_RS16545 | -
GLNS: Glutamine Synthetase | ATP + L-glutamate + Ammonium -> ADP + L-glutamine + proton + hydrogenphosphate | cytosol | 6.3.1.2 | 1042803.5.4327_18.peg | -
GLUN: glutaminase | L-glutamine + Water -> L-glutamate + Ammonium | cytosol | 1.4.1.13, 1.4.7.1, 3.5.1.2, 3.5.1.38, 4.3.3.6, 6.3.4.2, 6.3.5.2, 6.3.5.4, 6.3.5.5 | 1042803.5.1654.peg or 1042803.5.503.peg | -
GLUDC: Glutamate Decarboxylase | L-glutamate + proton -> 4-Aminobutanoate + Carbon dioxide | cytosol | 4.1.1.15 | (HUSEC41_RS08515 or HUSEC41_RS20330) or (WP_000978647.1 or WP_001295380.1) | -
GLUDy: glutamate dehydrogenase (NADP) | L-glutamate + Water + Nicotinamide adenine dinucleotide phosphate <-> 2-Oxoglutarate + proton + Nicotinamide adenine dinucleotide phosphate - reduced + Ammonium | cytosol | 1.4.1.4 | 1042803.5.1886_8.peg | -
GLUOX: L-Glutamate:NADP+ oxidoreductase (transaminating) | 2 L-glutamate + Nicotinamide adenine dinucleotide phosphate <-> 2-Oxoglutarate + L-glutamine + proton + Nicotinamide adenine dinucleotide phosphate - reduced | cytosol | 1.4.1.13 | (HUSEC41_RS18620 or HUSEC41_RS14880) and unknown gene | -
GLUSx: glutamate synthase (NADH2) | 2-Oxoglutarate + L-glutamine + proton + Nicotinamide adenine dinucleotide - reduced -> 2 L-glutamate + Nicotinamide adenine dinucleotide | cytosol | 1.4.1.13 | 1042803.5.3601_1.peg or 1042803.5.3602_1.peg or 1042803.5.3603_2.peg | -
P5CD: 1-pyrroline-5-carboxylate dehydrogenase | 1-Pyrroline-5-carboxylate + 2 Water + Nicotinamide adenine dinucleotide -> L-glutamate + proton + Nicotinamide adenine dinucleotide - reduced | cytosol | 1.5.1.12 | HUSEC41_RS05910 | -
PUTA3: 1-pyrroline-5-carboxylate dehydrogenase | L-Glutamate 5-semialdehyde + Water + Nicotinamide adenine dinucleotide -> L-glutamate + 2 proton + Nicotinamide adenine dinucleotide - reduced | cytosol | 1.5.1.12 | HUSEC41_RS05910 | -

Genes: HUSEC41_RS07690, 1042803.5.2523.peg, WP_000111269.1, HUSEC41_RS16545, 1042803.5.4327_18.peg, HUSEC41_RS08515, HUSEC41_RS20330, WP_000978647.1, WP_001295380.1, 1042803.5.1886_8.peg, HUSEC41_RS14820, 1042803.5.1654.peg, 1042803.5.503.peg, HUSEC41_RS18620, HUSEC41_RS14880, 1042803.5.4441.peg, 1042803.5.3601_1.peg, 1042803.5.3602_1.peg, 1042803.5.3603_2.peg, HUSEC41_RS05910